Cardiolipin Biosynthesis CL(18:1(9Z)/18:4(6Z,9Z,12Z,15Z)/22:5(4Z,7Z,10Z,13Z,16Z)/20:3(11Z,14Z,17Z)) (SMP0292548)

Organism: Mus musculus
Category: Metabolite Pathway / Metabolic

Summary
Cardiolipin (CL) is an important component of the inner mitochondrial membrane where it constitutes about 20% of the total lipid composition. It is essential for the optimal function of numerous enzymes that are involved in mitochondrial energy metabolism (Wikipedia). Cardiolipin biosynthesis occurs mainly in the mitochondria, but there also exists an alternative synthesis route for CDP-diacylglycerol that takes place in the endoplasmic reticulum. This second route may supplement this pathway. All membrane-localized enzymes are coloured dark green in the image. First, dihydroxyacetone phosphate (or glycerone phosphate) from glycolysis is used by the cytosolic enzyme glycerol-3-phosphate dehydrogenase [NAD(+)] to synthesize sn-glycerol 3-phosphate. Second, the mitochondrial outer membrane enzyme glycerol-3-phosphate acyltransferase esterifies an acyl-group to the sn-1 position of sn-glycerol 3-phosphate to form 1-acyl-sn-glycerol 3-phosphate (lysophosphatidic acid or LPA). Third, the enzyme 1-acyl-sn-glycerol-3-phosphate acyltransferase converts LPA into phosphatidic acid (PA or 1,2-diacyl-sn-glycerol 3-phosphate) by esterifying an acyl-group to the sn-2 position of the glycerol backbone. PA is then transferred to the inner mitochondrial membrane to continue cardiolipin synthesis. Fourth, magnesium-dependent phosphatidate cytidylyltransferase catalyzes the conversion of PA into CDP-diacylglycerol. Fifth, CDP-diacylglycerol--glycerol-3-phosphate 3-phosphatidyltransferase synthesizes phosphatidylglycerophosphate (PGP). Sixth, phosphatidylglycerophosphatase and protein-tyrosine phosphatase dephosphorylates PGP to form phosphatidylglycerol (PG). Last, cardiolipin synthase catalyzes the synthesis of cardiolipin by transferring a phosphatidyl group from a second CDP-diacylglycerol to PG. It requires a divalent metal cation cofactor.

Reactions among these elements
1. Dihydroxyacetone phosphate + NADH => Glycerol 3-phosphate + NAD; catalysed by Glycerol-3-phosphate dehydrogenase [NAD(+)], cytoplasmic (Gpd1)
2. Oleoyl-CoA + Glycerol 3-phosphate => Coenzyme A + LysoPA(18:1(9Z)/0:0); catalysed by Glycerol-3-phosphate acyltransferase (Gpam), glycerol-3-phosphate acyltransferase
3. LysoPA(18:1(9Z)/0:0) + Stearidonoyl-CoA => Coenzyme A + PA(18:1(9Z)/18:4(6Z,9Z,12Z,15Z)); catalysed by 1-Acyl-sn-glycerol-3-phosphate acyltransferase epsilon

Proteins
Glycerol-3-phosphate dehydrogenase [NAD(+)], cytoplasmic (Gpd1, P13707); Glycerol-3-phosphate dehydrogenase [NAD(+)], cytoplasmic (Gpd1, Q5DTS5); 1-Acyl-sn-glycerol-3-phosphate acyltransferase epsilon (Agpat5, Q9D1E8); 1-acyl-sn-glycerol-3-phosphate acyltransferase epsilon (Agpat5, Q8CGN6); Phosphatidate cytidylyltransferase 2 (Cds2, Q99L43); Phosphatidate cytidylyltransferase 2 (Cds2, Q6NSU1); CDP-diacylglycerol--glycerol-3-phosphate 3-phosphatidyltransferase, mitochondrial (Pgs1, Q8BHF7); CDP-diacylglycerol--glycerol-3-phosphate 3-phosphatidyltransferase, mitochondrial (Pgs1, Q8R4R7); Phosphatidylglycerophosphatase and protein-tyrosine phosphatase 1 (Ptpmt1, Q66GT5); Phosphatidylglycerophosphatase and protein-tyrosine phosphatase 1 (Ptpmt1, Q9D622); Glycerol-3-phosphate acyltransferase; Cardiolipin synthase

Genes in the diagram
Gpam, Crls1

Metabolites
Coenzyme A; Cytidine monophosphate; Cytidine triphosphate; Dihydroxyacetone phosphate; Glycerol 3-phosphate; Hydrogen Ion; LysoPA(18:1(9Z)/0:0); NAD; NADH; Oleoyl-CoA; PA(18:1(9Z)/18:4(6Z,9Z,12Z,15Z)); PG(16:0/16:0); Phosphate; Pyrophosphate; Stearidonoyl-CoA; Water

References
PMID 3027100, PMID 3755721, PMID 3015943, PMID 1721057, PMID 16682971, PMID 16141072